Cardiolipin Biosynthesis CL(10:0/i-18:0/24:0/24:0) (SMP0605574)

Organism: Rattus norvegicus
Category: Metabolite Pathway / Metabolic
Propagated by homology from SMP0182125

Summary
Cardiolipin (CL) is an important component of the inner mitochondrial membrane where it constitutes about 20% of the total lipid composition. It is essential for the optimal function of numerous enzymes that are involved in mitochondrial energy metabolism (Wikipedia). Cardiolipin biosynthesis occurs mainly in the mitochondria, but there also exists an alternative synthesis route for CDP-diacylglycerol that takes place in the endoplasmic reticulum. This second route may supplement this pathway. All membrane-localized enzymes are coloured dark green in the image. First, dihydroxyacetone phosphate (or glycerone phosphate) from glycolysis is used by the cytosolic enzyme glycerol-3-phosphate dehydrogenase [NAD(+)] to synthesize sn-glycerol 3-phosphate. Second, the mitochondrial outer membrane enzyme glycerol-3-phosphate acyltransferase esterifies an acyl-group to the sn-1 position of sn-glycerol 3-phosphate to form 1-acyl-sn-glycerol 3-phosphate (lysophosphatidic acid or LPA). Third, the enzyme 1-acyl-sn-glycerol-3-phosphate acyltransferase converts LPA into phosphatidic acid (PA or 1,2-diacyl-sn-glycerol 3-phosphate) by esterifying an acyl-group to the sn-2 position of the glycerol backbone. PA is then transferred to the inner mitochondrial membrane to continue cardiolipin synthesis. Fourth, magnesium-dependent phosphatidate cytidylyltransferase catalyzes the conversion of PA into CDP-diacylglycerol. Fifth, CDP-diacylglycerol--glycerol-3-phosphate 3-phosphatidyltransferase synthesizes phosphatidylglycerophosphate (PGP). Sixth, phosphatidylglycerophosphatase and protein-tyrosine phosphatase dephosphorylates PGP to form phosphatidylglycerol (PG). Last, cardiolipin synthase catalyzes the synthesis of cardiolipin by transferring a phosphatidyl group from a second CDP-diacylglycerol to PG. It requires a divalent metal cation cofactor.

References
PMID 15057822, PMID 22673903, PMID 15489334, PMID 15632090